Cardiolipin Biosynthesis CL(16:1(9Z)/16:0/22:5(7Z,10Z,13Z,16Z,19Z)/22:5(7Z,10Z,13Z,16Z,19Z)) (SMP0077719, PW078735)

Organism: Bos taurus
Category: Metabolite Pathway / Metabolic
Propagated by homology from SMP0027521

Description:
Cardiolipin (CL) is an important component of the inner mitochondrial membrane where it constitutes about 20% of the total lipid composition. It is essential for the optimal function of numerous enzymes that are involved in mitochondrial energy metabolism. (Wikipedia) Cardiolipin biosynthesis occurs mainly in the mitochondria, but there also exists an alternative synthesis route for CDP-diacylglycerol that takes place in the endoplasmic reticulum. This second route may supplement this pathway. All membrane-localized enzymes are coloured dark green in the image. First, dihydroxyacetone phosphate (or glycerone phosphate) from glycolysis is used by the cytosolic enzyme glycerol-3-phosphate dehydrogenase [NAD(+)] to synthesize sn-glycerol 3-phosphate. Second, the mitochondrial outer membrane enzyme glycerol-3-phosphate acyltransferase esterifies an acyl-group to the sn-1 position of sn-glycerol 3-phosphate to form 1-acyl-sn-glycerol 3-phosphate (lysophosphatidic acid or LPA). Third, the enzyme 1-acyl-sn-glycerol-3-phosphate acyltransferase converts LPA into phosphatidic acid (PA or 1,2-diacyl-sn-glycerol 3-phosphate) by esterifying an acyl-group to the sn-2 position of the glycerol backbone. PA is then transferred to the inner mitochondrial membrane to continue cardiolipin synthesis. Fourth, magnesium-dependent phosphatidate cytidylyltransferase catalyzes the conversion of PA into CDP-diacylglycerol. Fifth, CDP-diacylglycerol--glycerol-3-phosphate 3-phosphatidyltransferase synthesizes phosphatidylglycerophosphate (PGP). Sixth, phosphatidylglycerophosphatase and protein-tyrosine phosphatase dephosphorylates PGP to form phosphatidylglycerol (PG). Last, cardiolipin synthase catalyzes the synthesis of cardiolipin by transferring a phosphatidyl group from a second CDP-diacylglycerol to PG. It requires a divalent metal cation cofactor.

Reactions and transport:
1. NADH + Dihydroxyacetone phosphate + Hydrogen Ion => NAD + Glycerol 3-phosphate; catalysed by Glycerol-3-phosphate dehydrogenase [NAD(+)], cytoplasmic (GPD1)
2. Palmitoleyl-CoA + Glycerol 3-phosphate => Coenzyme A + LPA(16:1(9Z)/0:0); catalysed by Dihydroxyacetone phosphate acyltransferase (GNPAT)
3. LPA(16:1(9Z)/0:0) + Palmityl-CoA => Coenzyme A + PA(16:1(9Z)/16:0); catalysed by 1-acyl-sn-glycerol-3-phosphate acyltransferase delta (AGPAT4)
4. Transport: PA(16:1(9Z)/16:0) [Mitochondrial Outer Membrane] => PA(16:1(9Z)/16:0) [Mitochondrial Inner Membrane]
5. Cytidine triphosphate + PA(16:1(9Z)/16:0) => CDP-DG(16:1(9Z)/16:0) + Pyrophosphate; catalysed by Phosphatidate cytidylyltransferase 2 (CDS2); EC 2.7.7.41
6. CDP-DG(16:1(9Z)/16:0) + Glycerol 3-phosphate => Cytidine monophosphate + PGP(16:1(9Z)/16:0); catalysed by CDP-diacylglycerol--glycerol-3-phosphate 3-phosphatidyltransferase, mitochondrial (PGS1); EC 2.7.8.5
7. PGP(16:1(9Z)/16:0) + Water => PG(16:1(9Z)/16:0) + Phosphate; catalysed by Protein tyrosine phosphatase, mitochondrial 1 (PTPMT1)
8. PG(16:1(9Z)/16:0) + CDP-DG(22:5(7Z,10Z,13Z,16Z,19Z)/22:5(7Z,10Z,13Z,16Z,19Z)) => Cytidine monophosphate + CL(16:1(9Z)/16:0/22:5(7Z,10Z,13Z,16Z,19Z)/22:5(7Z,10Z,13Z,16Z,19Z)); catalysed by CRLS1 protein (CRLS1)

Linked pathways:
Glycolysis via Dihydroxyacetone phosphate

Proteins:
Glycerol-3-phosphate dehydrogenase [NAD(+)], cytoplasmic (GPD1, Q5EA88); Phosphatidate cytidylyltransferase 2 (CDS2, A0JNC1); Dihydroxyacetone phosphate acyltransferase (GNPAT, A4IF87); CDP-diacylglycerol--glycerol-3-phosphate 3-phosphatidyltransferase, mitochondrial (PGS1, Q2KJ28); CRLS1 protein (CRLS1, A5PJS7); Protein tyrosine phosphatase, mitochondrial 1 (PTPMT1, Q2NKZ7); 1-acyl-sn-glycerol-3-phosphate acyltransferase delta (AGPAT4, Q5E9R2)

Metabolites:
CDP-DG(16:1(9Z)/16:0); CDP-DG(22:5(7Z,10Z,13Z,16Z,19Z)/22:5(7Z,10Z,13Z,16Z,19Z)); CL(16:1(9Z)/16:0/22:5(7Z,10Z,13Z,16Z,19Z)/22:5(7Z,10Z,13Z,16Z,19Z)); Coenzyme A; Cytidine monophosphate; Cytidine triphosphate; Dihydroxyacetone phosphate; Glycerol 3-phosphate; Hydrogen Ion; LPA(16:1(9Z)/0:0); NAD; NADH; PA(16:1(9Z)/16:0); PG(16:1(9Z)/16:0); PGP(16:1(9Z)/16:0); Palmitoleyl-CoA; Palmityl-CoA; Phosphate; Pyrophosphate; Water

References:
PMID 22409430, PMID 16305752, PMID 19393038